Transport, extracellular in Homo sapiens (part 5 of 16)
Subsystem of ecModel_batch (SysBioChalmers/EnzymeConstrained_humanModels), a genome-scale metabolic model of Homo sapiens. It holds 3225 reactions and 348 genes.
The model file names no subsystems; reactions are grouped by the subsystem or pathway that their identifiers have in BiGG, VMH, KEGG or MetaCyc, so a group may be only a fragment of its pathway.

- 2 Na+ [extracellular] + 3-Dehydrocholic acid; 3oxo-7alpha,12alpha-Dihydroxy-5beta-cholan-24-oic acid [extracellular] → 2 Na+ [cytosol] + 3-Dehydrocholic acid; 3oxo-7alpha,12alpha-Dihydroxy-5beta-cholan-24-oic acid [cytosol]. 3-Dehydrocholic acid  transport via sodium cotransport, encoded by SLC10A1.
- HCO3- [extracellular] + 3-dehydro-Deoxycholate [cytosol] → HCO3- [cytosol] + 3-dehydro-Deoxycholate [extracellular]. 3-dehydro-deoxycholic acid transport via bicarbonate countertransport (reversible), encoded by SLCO1B3 or SLCO1B1 or SLC51A or SLC51B.
- HCO3- [cytosol] + 3-dehydro-Deoxycholate [extracellular] → HCO3- [extracellular] + 3-dehydro-Deoxycholate [cytosol]. 3-dehydro-deoxycholic acid transport via bicarbonate countertransport, encoded by SLCO1B3 or SLCO1B1 or SLC51A or SLC51B.
- ATP [cytosol] + H2O [cytosol] + 3-dehydro-Deoxycholate [cytosol] → ADP [cytosol] + H+ [cytosol] + Pi [cytosol] + 3-dehydro-Deoxycholate [extracellular]. 3-dehydro-deoxycholic acid ABC bile acid transporter, encoded by ABCC2 or ABCB11 or ABCC3.
- 2 Na+ [extracellular] + 3-dehydro-Deoxycholate [extracellular] → 2 Na+ [cytosol] + 3-dehydro-Deoxycholate [cytosol]. 3-dehydro-deoxycholic acid transport via sodium cotransport, encoded by SLC10A1.
- HCO3- [extracellular] + 3-dehydro-Lithocholate [cytosol] → HCO3- [cytosol] + 3-dehydro-Lithocholate [extracellular]. 3-dehydro-lithocholic acid transport via bicarbonate countertransport (reversible), encoded by SLCO1B3 or SLCO1B1 or SLC51A or SLC51B.
- HCO3- [cytosol] + 3-dehydro-Lithocholate [extracellular] → HCO3- [extracellular] + 3-dehydro-Lithocholate [cytosol]. 3-dehydro-lithocholic acid transport via bicarbonate countertransport, encoded by SLCO1B3 or SLCO1B1 or SLC51A or SLC51B.
- ATP [cytosol] + H2O [cytosol] + 3-dehydro-Lithocholate [cytosol] → ADP [cytosol] + H+ [cytosol] + Pi [cytosol] + 3-dehydro-Lithocholate [extracellular]. 3-dehydro-lithocholic acid ABC bile acid transporter, encoded by ABCC2 or ABCB11 or ABCC3.
- 2 Na+ [extracellular] + 3-dehydro-Lithocholate [extracellular] → 2 Na+ [cytosol] + 3-dehydro-Lithocholate [cytosol]. 3-dehydro-lithocholic acid transport via sodium cotransport, encoded by SLC10A1.
- HCO3- [extracellular] + 7-Dehydrochenodeoxycholic acid; 7oxo-3alpha-hydroxy-5beta-cholan-24-oic acid [cytosol] → HCO3- [cytosol] + 7-Dehydrochenodeoxycholic acid; 7oxo-3alpha-hydroxy-5beta-cholan-24-oic acid [extracellular]. 7-Dehydrochenodeoxycholic acid transport via bicarbonate countertransport (reversible), encoded by SLCO1B3 or SLCO1B1 or SLC51A or SLC51B.
- HCO3- [cytosol] + 7-Dehydrochenodeoxycholic acid; 7oxo-3alpha-hydroxy-5beta-cholan-24-oic acid [extracellular] → HCO3- [extracellular] + 7-Dehydrochenodeoxycholic acid; 7oxo-3alpha-hydroxy-5beta-cholan-24-oic acid [cytosol]. 7-Dehydrochenodeoxycholic acid transport via bicarbonate countertransport, encoded by SLCO1B3 or SLCO1B1 or SLC51A or SLC51B.
- ATP [cytosol] + H2O [cytosol] + 7-Dehydrochenodeoxycholic acid; 7oxo-3alpha-hydroxy-5beta-cholan-24-oic acid [cytosol] → ADP [cytosol] + H+ [cytosol] + Pi [cytosol] + 7-Dehydrochenodeoxycholic acid; 7oxo-3alpha-hydroxy-5beta-cholan-24-oic acid [extracellular]. 7-Dehydrochenodeoxycholic acid ABC bile acid transporter, encoded by ABCC2 or ABCB11 or ABCC3 or ABCC4.
- 2 Na+ [extracellular] + 7-Dehydrochenodeoxycholic acid; 7oxo-3alpha-hydroxy-5beta-cholan-24-oic acid [extracellular] → 2 Na+ [cytosol] + 7-Dehydrochenodeoxycholic acid; 7oxo-3alpha-hydroxy-5beta-cholan-24-oic acid [cytosol]. 7-Dehydrochenodeoxycholic acid transport via sodium cotransport, encoded by SLC10A1.
- HCO3- [extracellular] + 7-Dehydrocholic acid; 7-Oxodeoxycholic acid; 7oxo-3alpha,12alpha-Dihydroxy-5beta-cholan-24-oic acid [cytosol] → HCO3- [cytosol] + 7-Dehydrocholic acid; 7-Oxodeoxycholic acid; 7oxo-3alpha,12alpha-Dihydroxy-5beta-cholan-24-oic acid [extracellular]. 7-Dehydrocholic acid transport via bicarbonate countertransport (reversible), encoded by SLCO1B3 or SLCO1B1 or SLC51A or SLC51B.
- HCO3- [cytosol] + 7-Dehydrocholic acid; 7-Oxodeoxycholic acid; 7oxo-3alpha,12alpha-Dihydroxy-5beta-cholan-24-oic acid [extracellular] → HCO3- [extracellular] + 7-Dehydrocholic acid; 7-Oxodeoxycholic acid; 7oxo-3alpha,12alpha-Dihydroxy-5beta-cholan-24-oic acid [cytosol]. 7-Dehydrocholic acid transport via bicarbonate countertransport, encoded by SLCO1B3 or SLCO1B1 or SLC51A or SLC51B.
- ATP [cytosol] + H2O [cytosol] + 7-Dehydrocholic acid; 7-Oxodeoxycholic acid; 7oxo-3alpha,12alpha-Dihydroxy-5beta-cholan-24-oic acid [cytosol] → ADP [cytosol] + H+ [cytosol] + Pi [cytosol] + 7-Dehydrocholic acid; 7-Oxodeoxycholic acid; 7oxo-3alpha,12alpha-Dihydroxy-5beta-cholan-24-oic acid [extracellular]. 7-Dehydrocholic acid ABC bile acid transporter, encoded by ABCC2 or ABCB11 or ABCC3 or ABCC4.
- 2 Na+ [extracellular] + 7-Dehydrocholic acid; 7-Oxodeoxycholic acid; 7oxo-3alpha,12alpha-Dihydroxy-5beta-cholan-24-oic acid [extracellular] → 2 Na+ [cytosol] + 7-Dehydrocholic acid; 7-Oxodeoxycholic acid; 7oxo-3alpha,12alpha-Dihydroxy-5beta-cholan-24-oic acid [cytosol]. 7-Dehydrocholic acid transport via sodium cotransport, encoded by SLC10A1.
- HCO3- [extracellular] + Cholic acid 3-sulfate [cytosol] → HCO3- [cytosol] + Cholic acid 3-sulfate [extracellular]. Cholic acid 3-sulfate transport via bicarbonate countertransport (reversible), encoded by SLCO1B3 or SLCO1B1.
- HCO3- [cytosol] + Cholic acid 3-sulfate [extracellular] → HCO3- [extracellular] + Cholic acid 3-sulfate [cytosol]. Cholic acid 3-sulfate transport via bicarbonate countertransport, encoded by SLCO1B3 or SLCO1B1.
- ATP [cytosol] + H2O [cytosol] + Cholic acid 3-sulfate [cytosol] → ADP [cytosol] + H+ [cytosol] + Pi [cytosol] + Cholic acid 3-sulfate [extracellular]. Cholic acid 3-sulfate ABC bile acid transporter, encoded by ABCC2 or ABCC3 or ABCC4 or ABCG2.
- HCO3- [extracellular] + Coprostanol [cytosol] → HCO3- [cytosol] + Coprostanol [extracellular]. Coprostanol transport via bicarbonate countertransport (reversible), encoded by SLCO1B3 or SLCO1B1 or SLC51A or SLC51B.
- HCO3- [cytosol] + Coprostanol [extracellular] → HCO3- [extracellular] + Coprostanol [cytosol]. Coprostanol transport via bicarbonate countertransport, encoded by SLCO1B3 or SLCO1B1 or SLC51A or SLC51B.
- ATP [cytosol] + H2O [cytosol] + Coprostanol [cytosol] → ADP [cytosol] + H+ [cytosol] + Pi [cytosol] + Coprostanol [extracellular]. Coprostanol ABC bile acid transporter, encoded by ABCC2 or ABCB11 or ABCC3 or ABCC4.
- 2 Na+ [extracellular] + Coprostanol [extracellular] → 2 Na+ [cytosol] + Coprostanol [cytosol]. Coprostanol transport via sodium cotransport, encoded by SLC10A1.
- HCO3- [extracellular] + Deoxycholic acid 3-sulfate [cytosol] → HCO3- [cytosol] + Deoxycholic acid 3-sulfate [extracellular]. Deoxycholic acid 3-sulfate transport via bicarbonate countertransport (reversible), encoded by SLCO1B3 or SLCO1B1.
- HCO3- [cytosol] + Deoxycholic acid 3-sulfate [extracellular] → HCO3- [extracellular] + Deoxycholic acid 3-sulfate [cytosol]. Deoxycholic acid 3-sulfate transport via bicarbonate countertransport, encoded by SLCO1B3 or SLCO1B1.
- ATP [cytosol] + H2O [cytosol] + Deoxycholic acid 3-sulfate [cytosol] → ADP [cytosol] + H+ [cytosol] + Pi [cytosol] + Deoxycholic acid 3-sulfate [extracellular]. Deoxycholic acid 3-sulfate ABC bile acid transporter, encoded by ABCC2 or ABCC3 or ABCC4 or ABCG2.
- HCO3- [extracellular] + Glycocholic acid 3-sulfate [cytosol] → HCO3- [cytosol] + Glycocholic acid 3-sulfate [extracellular]. Glycocholic acid 3-sulfate transport via bicarbonate countertransport (reversible), encoded by SLCO1B3 or SLCO1B1.
- HCO3- [cytosol] + Glycocholic acid 3-sulfate [extracellular] → HCO3- [extracellular] + Glycocholic acid 3-sulfate [cytosol]. Glycocholic acid 3-sulfate transport via bicarbonate countertransport, encoded by SLCO1B3 or SLCO1B1.
- ATP [cytosol] + H2O [cytosol] + Glycocholic acid 3-sulfate [cytosol] → ADP [cytosol] + H+ [cytosol] + Pi [cytosol] + Glycocholic acid 3-sulfate [extracellular]. Glycocholic acid 3-sulfate ABC bile acid transporter, encoded by ABCC2 or ABCC3 or ABCC4 or ABCG2.
- HCO3- [extracellular] + Glycochenodeoxycholic acid 3-sulfate [cytosol] → HCO3- [cytosol] + Glycochenodeoxycholic acid 3-sulfate [extracellular]. Glycochenodeoxycholic acid 3-sulfate via bicarbonate countertransport (reversible), encoded by SLCO1B3 or SLCO1B1.
- HCO3- [cytosol] + Glycochenodeoxycholic acid 3-sulfate [extracellular] → HCO3- [extracellular] + Glycochenodeoxycholic acid 3-sulfate [cytosol]. Glycochenodeoxycholic acid 3-sulfate via bicarbonate countertransport, encoded by SLCO1B3 or SLCO1B1.
- ATP [cytosol] + H2O [cytosol] + Glycochenodeoxycholic acid 3-sulfate [cytosol] → ADP [cytosol] + H+ [cytosol] + Pi [cytosol] + Glycochenodeoxycholic acid 3-sulfate [extracellular]. Glycochenodeoxycholic acid 3-sulfate ABC bile acid transporter, encoded by ABCC2 or ABCC3 or ABCC4 or ABCG2.
- HCO3- [extracellular] + Glycodeoxycholic acid 3-sulfate [cytosol] → HCO3- [cytosol] + Glycodeoxycholic acid 3-sulfate [extracellular]. Glycodeoxycholic acid 3-sulfate via bicarbonate countertransport (reversible), encoded by SLCO1B3 or SLCO1B1.
- HCO3- [cytosol] + Glycodeoxycholic acid 3-sulfate [extracellular] → HCO3- [extracellular] + Glycodeoxycholic acid 3-sulfate [cytosol]. Glycodeoxycholic acid 3-sulfate via bicarbonate countertransport, encoded by SLCO1B3 or SLCO1B1.
- ATP [cytosol] + H2O [cytosol] + Glycodeoxycholic acid 3-sulfate [cytosol] → ADP [cytosol] + H+ [cytosol] + Pi [cytosol] + Glycodeoxycholic acid 3-sulfate [extracellular]. Glycodeoxycholic acid 3-sulfate ABC bile acid transporter, encoded by ABCC2 or ABCC3 or ABCC4 or ABCG2.
- HCO3- [extracellular] + Glycoursodeoxycholic acid 3-sulfate [cytosol] → HCO3- [cytosol] + Glycoursodeoxycholic acid 3-sulfate [extracellular]. Glycoursodeoxycholic acid 3-sulfate via bicarbonate countertransport (reversible), encoded by SLCO1B3 or SLCO1B1.
- HCO3- [cytosol] + Glycoursodeoxycholic acid 3-sulfate [extracellular] → HCO3- [extracellular] + Glycoursodeoxycholic acid 3-sulfate [cytosol]. Glycoursodeoxycholic acid 3-sulfate via bicarbonate countertransport, encoded by SLCO1B3 or SLCO1B1.
- ATP [cytosol] + H2O [cytosol] + Glycoursodeoxycholic acid 3-sulfate [cytosol] → ADP [cytosol] + H+ [cytosol] + Pi [cytosol] + Glycoursodeoxycholic acid 3-sulfate [extracellular]. Glycoursodeoxycholic acid 3-sulfate ABC bile acid transporter, encoded by ABCC2 or ABCC3 or ABCC4 or ABCG2.
- HCO3- [extracellular] + Hyocholic acid; gamma-Muricholate [cytosol] → HCO3- [cytosol] + Hyocholic acid; gamma-Muricholate [extracellular]. hyocholic acid transport via bicarbonate countertransport (reversible), encoded by SLCO1B3 or SLCO1B1 or SLC51A or SLC51B.
- HCO3- [cytosol] + Hyocholic acid; gamma-Muricholate [extracellular] → HCO3- [extracellular] + Hyocholic acid; gamma-Muricholate [cytosol]. hyocholic acid transport via bicarbonate countertransport, encoded by SLCO1B3 or SLCO1B1 or SLC51A or SLC51B.
- ATP [cytosol] + H2O [cytosol] + Hyocholic acid; gamma-Muricholate [cytosol] → ADP [cytosol] + H+ [cytosol] + Pi [cytosol] + Hyocholic acid; gamma-Muricholate [extracellular]. hyocholic acid ABC bile acid transporter, encoded by ABCC2 or ABCB11 or ABCC3.
- 2 Na+ [extracellular] + Hyocholic acid; gamma-Muricholate [extracellular] → 2 Na+ [cytosol] + Hyocholic acid; gamma-Muricholate [cytosol]. hyocholic acid transport via sodium cotransport, encoded by SLC10A1.
- Hyocholic acid; gamma-Muricholate [cytosol] → Hyocholic acid; gamma-Muricholate [endoplasmic reticulum]. Bile salt transport (hyocholic acid), no gene assigned.
- Hyocholic acid; gamma-Muricholate [endoplasmic reticulum] → Hyocholic acid; gamma-Muricholate [cytosol]. Bile salt transport (hyocholic acid) (reversible), no gene assigned.
- HCO3- [extracellular] + Isochenodeoxycholic acid; 3beta,7alpha-Dihydroxy-5beta-cholanic acid [cytosol] → HCO3- [cytosol] + Isochenodeoxycholic acid; 3beta,7alpha-Dihydroxy-5beta-cholanic acid [extracellular]. Isochenodeoxycholic acid transport via bicarbonate countertransport (reversible), encoded by SLCO1B3 or SLCO1B1 or SLC51A or SLC51B.
- HCO3- [cytosol] + Isochenodeoxycholic acid; 3beta,7alpha-Dihydroxy-5beta-cholanic acid [extracellular] → HCO3- [extracellular] + Isochenodeoxycholic acid; 3beta,7alpha-Dihydroxy-5beta-cholanic acid [cytosol]. Isochenodeoxycholic acid transport via bicarbonate countertransport, encoded by SLCO1B3 or SLCO1B1 or SLC51A or SLC51B.
- ATP [cytosol] + H2O [cytosol] + Isochenodeoxycholic acid; 3beta,7alpha-Dihydroxy-5beta-cholanic acid [cytosol] → ADP [cytosol] + H+ [cytosol] + Pi [cytosol] + Isochenodeoxycholic acid; 3beta,7alpha-Dihydroxy-5beta-cholanic acid [extracellular]. Isochenodeoxycholic acid ABC bile acid transporter, encoded by ABCC2 or ABCB11 or ABCC3 or ABCC4.
- 2 Na+ [extracellular] + Isochenodeoxycholic acid; 3beta,7alpha-Dihydroxy-5beta-cholanic acid [extracellular] → 2 Na+ [cytosol] + Isochenodeoxycholic acid; 3beta,7alpha-Dihydroxy-5beta-cholanic acid [cytosol]. Isochenodeoxycholic acid transport via sodium cotransport, encoded by SLC10A1.
- HCO3- [extracellular] + Isochenodeoxycholic acid; 3beta,7alpha,12alpha-Trihydroxy-5beta-cholanic acid [cytosol] → HCO3- [cytosol] + Isochenodeoxycholic acid; 3beta,7alpha,12alpha-Trihydroxy-5beta-cholanic acid [extracellular]. Isocholic acid transport via bicarbonate countertransport (reversible), encoded by SLCO1B3 or SLCO1B1 or SLC51A or SLC51B.
- HCO3- [cytosol] + Isochenodeoxycholic acid; 3beta,7alpha,12alpha-Trihydroxy-5beta-cholanic acid [extracellular] → HCO3- [extracellular] + Isochenodeoxycholic acid; 3beta,7alpha,12alpha-Trihydroxy-5beta-cholanic acid [cytosol]. Isocholic acid transport via bicarbonate countertransport, encoded by SLCO1B3 or SLCO1B1 or SLC51A or SLC51B.
- ATP [cytosol] + H2O [cytosol] + Isochenodeoxycholic acid; 3beta,7alpha,12alpha-Trihydroxy-5beta-cholanic acid [cytosol] → ADP [cytosol] + H+ [cytosol] + Pi [cytosol] + Isochenodeoxycholic acid; 3beta,7alpha,12alpha-Trihydroxy-5beta-cholanic acid [extracellular]. Isocholic acid ABC bile acid transporter, encoded by ABCC2 or ABCB11 or ABCC3 or ABCC4.
- 2 Na+ [extracellular] + Isochenodeoxycholic acid; 3beta,7alpha,12alpha-Trihydroxy-5beta-cholanic acid [extracellular] → 2 Na+ [cytosol] + Isochenodeoxycholic acid; 3beta,7alpha,12alpha-Trihydroxy-5beta-cholanic acid [cytosol]. Isocholic acid transport via sodium cotransport, encoded by SLC10A1.
- HCO3- [extracellular] + Lithocholic acid 3-sulfate [cytosol] → HCO3- [cytosol] + Lithocholic acid 3-sulfate [extracellular]. Lithocholic acid 3-sulfate transport via bicarbonate countertransport (reversible), encoded by SLCO1B3 or SLCO1B1.
- HCO3- [cytosol] + Lithocholic acid 3-sulfate [extracellular] → HCO3- [extracellular] + Lithocholic acid 3-sulfate [cytosol]. Lithocholic acid 3-sulfate transport via bicarbonate countertransport, encoded by SLCO1B3 or SLCO1B1.
- ATP [cytosol] + H2O [cytosol] + Lithocholic acid 3-sulfate [cytosol] → ADP [cytosol] + H+ [cytosol] + Pi [cytosol] + Lithocholic acid 3-sulfate [extracellular]. Lithocholic acid 3-sulfate ABC bile acid transporter, encoded by ABCC2 or ABCC3 or ABCC4 or ABCG2.
- HCO3- [extracellular] + Taurocholic acid 3-sulfate [cytosol] → HCO3- [cytosol] + Taurocholic acid 3-sulfate [extracellular]. Taurocholic acid 3-sulfate transport via bicarbonate countertransport (reversible), encoded by SLCO1B3 or SLCO1B1.
- 3 HCO3- [cytosol] + Na+ [cytosol] → 3 HCO3- [extracellular] + Na+ [extracellular]. HMR_8077, encoded by SLC4A7 or SLC4A4 or SLC4A9 or SLC4A5.
- HCO3- [extracellular] + Taurochenodeoxycholic acid 3-sulfate [cytosol] → HCO3- [cytosol] + Taurochenodeoxycholic acid 3-sulfate [extracellular]. Taurochenodeoxycholic acid 3-sulfate transport via bicarbonate countertransport (reversible), encoded by SLCO1B3 or SLCO1B1.
- HCO3- [cytosol] + leukotriene C4 [extracellular] → HCO3- [extracellular] + leukotriene C4 [cytosol]. HMR_8551, encoded by SLCO1B3 or SLCO1B1.
- HCO3- [extracellular] + Taurodeoxycholic acid 3-sulfate [cytosol] → HCO3- [cytosol] + Taurodeoxycholic acid 3-sulfate [extracellular]. Taurodeoxycholic acid 3-sulfate transport via bicarbonate countertransport (reversible), encoded by SLCO1B3 or SLCO1B1.
- cholate [extracellular] + HCO3- [cytosol] → cholate [cytosol] + HCO3- [extracellular]. HMR_8659, encoded by SLCO1A2 or SLCO1B3 or SLCO1B1.
- 2 ATP [cytosol] + cholate [cytosol] + 2 H2O [cytosol] → 2 ADP [cytosol] + cholate [extracellular] + 2 Pi [cytosol]. HMR_1849, encoded by ABCB11 or ABCC3.
- cholate [extracellular] + 2 Na+ [extracellular] → cholate [cytosol] + 2 Na+ [cytosol]. HMR_8660, encoded by SLC10A1.
- ATP [cytosol] + cholate [cytosol] + H2O [cytosol] → ADP [cytosol] + cholate [extracellular] + Pi [cytosol]. HMR_8658, encoded by ABCB11 or ABCC3.
- ATP [cytosol] + cholate [cytosol] + H2O [cytosol] → ADP [cytosol] + cholate [extracellular] + H+ [cytosol] + Pi [cytosol]. ABC Bile Acid Transporter (EC 2.7.7.15), encoded by ABCB11 or ABCC3.
- HCO3- [extracellular] + Taurohyocholic acid; N-(3alpha,6alpha,7alpha-Trihydroxy-5beta-cholan-24-oyl)taurine [cytosol] → HCO3- [cytosol] + Taurohyocholic acid; N-(3alpha,6alpha,7alpha-Trihydroxy-5beta-cholan-24-oyl)taurine [extracellular]. taurohyocholic acid transport via bicarbonate countertransport (reversible), encoded by SLCO1B3 or SLCO1B1 or SLC51A or SLC51B.
- glycocholate [extracellular] + HCO3- [cytosol] → glycocholate [cytosol] + HCO3- [extracellular]. HMR_8879, encoded by SLCO1A2 or SLCO1B3 or SLCO1B1.
- ATP [cytosol] + glycocholate [cytosol] + H2O [cytosol] → ADP [cytosol] + glycocholate [extracellular] + H+ [cytosol] + Pi [cytosol]. ABC Bile Acid Transporter, encoded by ABCB11 or ABCC3 or ABCC11.
- glycocholate [extracellular] + lepidimoide [extracellular] → glycocholate [cytosol] + lepidimoide [cytosol]. Na (+)Bile Acid Symporter Active Transport, encoded by SLC10A1.
- glycochenodeoxycholate [cytosol] + lepidimoide [cytosol] → glycochenodeoxycholate [extracellular] + lepidimoide [extracellular]. HMR_1859, no gene assigned.
- glycochenodeoxycholate [extracellular] + lepidimoide [extracellular] → glycochenodeoxycholate [cytosol] + lepidimoide [cytosol]. (reversible), encoded by SLC27A5 or SLC27A2.
- ATP [cytosol] + glycochenodeoxycholate [cytosol] + H2O [cytosol] → ADP [cytosol] + glycochenodeoxycholate [extracellular] + H+ [cytosol] + Pi [cytosol]. ATP-Binding Cassette (ABC) Tcdb:3.A.1.201.2, encoded by ABCB11.
- HCO3- [extracellular] + Tauroursodeoxycholic acid 3-sulfate [cytosol] → HCO3- [cytosol] + Tauroursodeoxycholic acid 3-sulfate [extracellular]. Tauroursodeoxycholic acid 3-sulfate transport via bicarbonate countertransport (reversible), encoded by SLCO1B3 or SLCO1B1.
- HCO3- [cytosol] + prostaglandin D2 [extracellular] → HCO3- [extracellular] + prostaglandin D2 [cytosol]. HMR_8932, encoded by SLCO2A1.
- HCO3- [extracellular] + Ursocholic acid; 3alpha,7beta,12alpha-Trihydroxy-5beta-cholan-24-oic acid; 3alpha,7beta,12alpha-Trihydroxy-5beta-cholanic acid; 7beta-Hydroxyisocholic acid; 7-Epicholic acid [cytosol] → HCO3- [cytosol] + Ursocholic acid; 3alpha,7beta,12alpha-Trihydroxy-5beta-cholan-24-oic acid; 3alpha,7beta,12alpha-Trihydroxy-5beta-cholanic acid; 7beta-Hydroxyisocholic acid; 7-Epicholic acid [extracellular]. Ursocholic acid transport via bicarbonate countertransport (reversible), encoded by SLCO1B3 or SLCO1B1 or SLC51A or SLC51B.
- HCO3- [cytosol] + prostaglandin E1 [extracellular] → HCO3- [extracellular] + prostaglandin E1 [cytosol]. HMR_8933, encoded by SLCO2A1.
- HCO3- [extracellular] + Ursodeoxycholic acid 3-sulfate [cytosol] → HCO3- [cytosol] + Ursodeoxycholic acid 3-sulfate [extracellular]. Ursodeoxycholic acid 3-sulfate transport via bicarbonate countertransport (reversible), encoded by SLCO1B3 or SLCO1B1.
- HCO3- [cytosol] + S-glutathionyl-2-4-dinitrobenzene [cytosol] + Chenodeoxycholate [extracellular] → HCO3- [extracellular] + S-glutathionyl-2-4-dinitrobenzene [extracellular] + Chenodeoxycholate [cytosol]. Resistance-Nodulation-Cell Division (Rnd) Tcdb:2.A.60.1.14, encoded by SLCO1A2.
- HCO3- [extracellular] + ursodeoxycholate [cytosol] → HCO3- [cytosol] + ursodeoxycholate [extracellular]. Ursodeoxycholic acid transport via bicarbonate countertransport (reversible), encoded by SLCO1B3 or SLCO1B1 or SLC51A or SLC51B.
- HCO3- [cytosol] + S-glutathionyl-ethacrynic acid [cytosol] + Chenodeoxycholate [extracellular] → HCO3- [extracellular] + S-glutathionyl-ethacrynic acid [extracellular] + Chenodeoxycholate [cytosol]. Resistance-Nodulation-Cell Division (Rnd) Tcdb:2.A.60.1.14, encoded by SLCO1A2.
- HCO3- [cytosol] + S-glutathionyl-2-4-dinitrobenzene [cytosol] + 10-HETE [extracellular] → 10-HETE [cytosol] + HCO3- [extracellular] + S-glutathionyl-2-4-dinitrobenzene [extracellular]. Resistance-Nodulation-Cell Division (Rnd) Tcdb:2.A.60.1.5, encoded by SLCO1B1.
- HCO3- [cytosol] + S-glutathionyl-ethacrynic acid [cytosol] + 10-HETE [extracellular] → 10-HETE [cytosol] + HCO3- [extracellular] + S-glutathionyl-ethacrynic acid [extracellular]. Resistance-Nodulation-Cell Division (Rnd) Tcdb:2.A.60.1.5, encoded by SLCO1B1.
- coproporphyrin I [extracellular] + HCO3- [cytosol] → coproporphyrin I [cytosol] + HCO3- [extracellular]. Transport by OATP1B Carriers into Extracellular Space, encoded by SLCO1B3 or SLCO1B1.
- ATP [cytosol] + coproporphyrin I [cytosol] + H2O [cytosol] → ADP [cytosol] + coproporphyrin I [extracellular] + H+ [cytosol] + Pi [cytosol]. Transport by Atb Binding Cassette Transporter ABCc2 into Extracellular Space (EC 3.6.3.44), encoded by ABCC2.
- coproporphyrin III [extracellular] + HCO3- [cytosol] → coproporphyrin III [cytosol] + HCO3- [extracellular]. Transport by OATP1B Carriers into Extracellular Space (EC 3.6.3.44), encoded by SLCO1B3 or SLCO1B1 or SLCO2B1.
- ATP [cytosol] + coproporphyrin III [cytosol] + H2O [cytosol] → ADP [cytosol] + coproporphyrin III [extracellular] + H+ [cytosol] + Pi [cytosol]. Transport by Atb Binding Cassette Transporter ABCc2 into Extracellular Space, encoded by ABCC2 or ABCB6.
- HCO3- [cytosol] + sulfochenodeoxycholate [extracellular] → HCO3- [extracellular] + sulfochenodeoxycholate [cytosol]. Chenodeoxycholic acid 3-sulfate transport via bicarbonate countertransport, encoded by SLCO1B3 or SLCO1B1.
- HCO3- [cytosol] + Taurocholic acid 3-sulfate [extracellular] → HCO3- [extracellular] + Taurocholic acid 3-sulfate [cytosol]. Taurocholic acid 3-sulfate transport via bicarbonate countertransport, encoded by SLCO1B3 or SLCO1B1.
- ATP [cytosol] + H2O [cytosol] + Taurocholic acid 3-sulfate [cytosol] → ADP [cytosol] + H+ [cytosol] + Pi [cytosol] + Taurocholic acid 3-sulfate [extracellular]. Taurocholic acid 3-sulfate ABC bile acid transporter, encoded by ABCC2 or ABCC3 or ABCC4 or ABCG2.
- HCO3- [cytosol] + Taurochenodeoxycholic acid 3-sulfate [extracellular] → HCO3- [extracellular] + Taurochenodeoxycholic acid 3-sulfate [cytosol]. Taurochenodeoxycholic acid 3-sulfate transport via bicarbonate countertransport, encoded by SLCO1B3 or SLCO1B1.
- ATP [cytosol] + H2O [cytosol] + Taurochenodeoxycholic acid 3-sulfate [cytosol] → ADP [cytosol] + H+ [cytosol] + Pi [cytosol] + Taurochenodeoxycholic acid 3-sulfate [extracellular]. Taurochenodeoxycholic acid 3-sulfate ABC bile acid transporter, encoded by ABCC2 or ABCC3 or ABCC4 or ABCG2.
- HCO3- [cytosol] + Taurodeoxycholic acid 3-sulfate [extracellular] → HCO3- [extracellular] + Taurodeoxycholic acid 3-sulfate [cytosol]. Taurodeoxycholic acid 3-sulfate transport via bicarbonate countertransport, encoded by SLCO1B3 or SLCO1B1.
- ATP [cytosol] + H2O [cytosol] + Taurodeoxycholic acid 3-sulfate [cytosol] → ADP [cytosol] + H+ [cytosol] + Pi [cytosol] + Taurodeoxycholic acid 3-sulfate [extracellular]. Taurodeoxycholic acid 3-sulfate ABC bile acid transporter, encoded by ABCC2 or ABCC3 or ABCC4 or ABCG2.
- HCO3- [cytosol] + Taurohyocholic acid; N-(3alpha,6alpha,7alpha-Trihydroxy-5beta-cholan-24-oyl)taurine [extracellular] → HCO3- [extracellular] + Taurohyocholic acid; N-(3alpha,6alpha,7alpha-Trihydroxy-5beta-cholan-24-oyl)taurine [cytosol]. taurohyocholic acid transport via bicarbonate countertransport, encoded by SLCO1B3 or SLCO1B1 or SLC51A or SLC51B.
- ATP [cytosol] + H2O [cytosol] + Taurohyocholic acid; N-(3alpha,6alpha,7alpha-Trihydroxy-5beta-cholan-24-oyl)taurine [cytosol] → ADP [cytosol] + H+ [cytosol] + Pi [cytosol] + Taurohyocholic acid; N-(3alpha,6alpha,7alpha-Trihydroxy-5beta-cholan-24-oyl)taurine [extracellular]. taurohyocholic acid ABC bile acid transporter, encoded by ABCC2 or ABCB11 or ABCC3.
- 2 Na+ [extracellular] + Taurohyocholic acid; N-(3alpha,6alpha,7alpha-Trihydroxy-5beta-cholan-24-oyl)taurine [extracellular] → 2 Na+ [cytosol] + Taurohyocholic acid; N-(3alpha,6alpha,7alpha-Trihydroxy-5beta-cholan-24-oyl)taurine [cytosol]. taurohyocholic acid transport via sodium cotransport, encoded by SLC10A1.
- HCO3- [cytosol] + Tauroursodeoxycholic acid 3-sulfate [extracellular] → HCO3- [extracellular] + Tauroursodeoxycholic acid 3-sulfate [cytosol]. Tauroursodeoxycholic acid 3-sulfate transport via bicarbonate countertransport, encoded by SLCO1B3 or SLCO1B1.
- ATP [cytosol] + H2O [cytosol] + Tauroursodeoxycholic acid 3-sulfate [cytosol] → ADP [cytosol] + H+ [cytosol] + Pi [cytosol] + Tauroursodeoxycholic acid 3-sulfate [extracellular]. Tauroursodeoxycholic acid 3-sulfate ABC bile acid transporter, encoded by ABCC2 or ABCC3 or ABCC4 or ABCG2.
- HCO3- [cytosol] + Ursocholic acid; 3alpha,7beta,12alpha-Trihydroxy-5beta-cholan-24-oic acid; 3alpha,7beta,12alpha-Trihydroxy-5beta-cholanic acid; 7beta-Hydroxyisocholic acid; 7-Epicholic acid [extracellular] → HCO3- [extracellular] + Ursocholic acid; 3alpha,7beta,12alpha-Trihydroxy-5beta-cholan-24-oic acid; 3alpha,7beta,12alpha-Trihydroxy-5beta-cholanic acid; 7beta-Hydroxyisocholic acid; 7-Epicholic acid [cytosol]. Ursocholic acid transport via bicarbonate countertransport, encoded by SLCO1B3 or SLCO1B1 or SLC51A or SLC51B.
- ATP [cytosol] + H2O [cytosol] + Ursocholic acid; 3alpha,7beta,12alpha-Trihydroxy-5beta-cholan-24-oic acid; 3alpha,7beta,12alpha-Trihydroxy-5beta-cholanic acid; 7beta-Hydroxyisocholic acid; 7-Epicholic acid [cytosol] → ADP [cytosol] + H+ [cytosol] + Pi [cytosol] + Ursocholic acid; 3alpha,7beta,12alpha-Trihydroxy-5beta-cholan-24-oic acid; 3alpha,7beta,12alpha-Trihydroxy-5beta-cholanic acid; 7beta-Hydroxyisocholic acid; 7-Epicholic acid [extracellular]. Ursocholic acid ABC bile acid transporter, encoded by ABCC2 or ABCB11 or ABCC3 or ABCC4.
- 2 Na+ [extracellular] + Ursocholic acid; 3alpha,7beta,12alpha-Trihydroxy-5beta-cholan-24-oic acid; 3alpha,7beta,12alpha-Trihydroxy-5beta-cholanic acid; 7beta-Hydroxyisocholic acid; 7-Epicholic acid [extracellular] → 2 Na+ [cytosol] + Ursocholic acid; 3alpha,7beta,12alpha-Trihydroxy-5beta-cholan-24-oic acid; 3alpha,7beta,12alpha-Trihydroxy-5beta-cholanic acid; 7beta-Hydroxyisocholic acid; 7-Epicholic acid [cytosol]. Ursocholic acid transport via sodium cotransport, encoded by SLC10A1.
- HCO3- [cytosol] + Ursodeoxycholic acid 3-sulfate [extracellular] → HCO3- [extracellular] + Ursodeoxycholic acid 3-sulfate [cytosol]. Ursodeoxycholic acid 3-sulfate transport via bicarbonate countertransport, encoded by SLCO1B3 or SLCO1B1.
- ATP [cytosol] + H2O [cytosol] + Ursodeoxycholic acid 3-sulfate [cytosol] → ADP [cytosol] + H+ [cytosol] + Pi [cytosol] + Ursodeoxycholic acid 3-sulfate [extracellular]. Ursodeoxycholic acid 3-sulfate ABC bile acid transporter, encoded by ABCC2 or ABCC3 or ABCC4 or ABCG2.
- HCO3- [cytosol] + ursodeoxycholate [extracellular] → HCO3- [extracellular] + ursodeoxycholate [cytosol]. Ursodeoxycholic acid transport via bicarbonate countertransport, encoded by SLCO1B3 or SLCO1B1 or SLC51A or SLC51B.
- ATP [cytosol] + H2O [cytosol] + ursodeoxycholate [cytosol] → ADP [cytosol] + H+ [cytosol] + Pi [cytosol] + ursodeoxycholate [extracellular]. Transport of Bile Acid, Ursodeoxycholate, Active Transport, encoded by ABCC2 or ABCB11 or ABCC3 or ABCC4.
- 2 Na+ [extracellular] + ursodeoxycholate [extracellular] → 2 Na+ [cytosol] + ursodeoxycholate [cytosol]. Ursodeoxycholic acid transport via sodium cotransport, encoded by SLC10A1.
- 2 HCO3- [cytosol] + Na+ [cytosol] → 2 HCO3- [extracellular] + Na+ [extracellular]. Bicarbonate Transport (Na/Hco3 1:2 Symport) (reversible), encoded by SLC4A4 or SLC4A5.
- chloride [extracellular] + HCO3- [cytosol] → chloride [cytosol] + HCO3- [extracellular]. Bicarbonate Transport (Cl-/Hco3- Exchange) (reversible), encoded by SLC4A1 or SLC4A9 or SLC4A3 or SLC4A2.
- chloride [extracellular] + H+ [extracellular] + HCO3- [cytosol] + Na+ [cytosol] → chloride [cytosol] + H+ [cytosol] + HCO3- [extracellular] + Na+ [extracellular]. Bicarbonate Transport (HCl/ (Hcl/NaHCO3 Exchange) (reversible), encoded by SLC4A8.
- HCO3- [cytosol] + Na+ [cytosol] → HCO3- [extracellular] + Na+ [extracellular]. Bicarbonate Transport (Na/Hco3 Symport) (reversible), encoded by SLC4A7.
- 3 HCO3- [cytosol] + Na+ [cytosol] → 3 HCO3- [extracellular] + Na+ [extracellular]. Symport of Bicarbonate and Sodium (reversible), encoded by SLC4A4 or SLC4A5.
- ATP [cytosol] + H2O [cytosol] + prostaglandin E1 [cytosol] → ADP [cytosol] + Pi [cytosol] + prostaglandin E1 [extracellular]. HMR_8934, encoded by ABCC4.
- prostaglandin E1 [extracellular] → prostaglandin E1 [cytosol]. HMR_6268, encoded by SLCO2A1 or SLCO3A1.
- ATP [cytosol] + H2O [cytosol] + prostaglandin E1 [cytosol] → ADP [cytosol] + H+ [cytosol] + Pi [cytosol] + prostaglandin E1 [extracellular]. Prostaglandine E1 Transport (ATP-Dependent) (EC 2.8.2.2), encoded by ABCC4.
- leukotriene C4 [cytosol] → leukotriene C4 [extracellular]. HMR_1082, encoded by ABCC1.
- ATP [cytosol] + H2O [cytosol] + leukotriene C4 [extracellular] → ADP [cytosol] + H+ [cytosol] + leukotriene C4 [cytosol] + Pi [cytosol]. Leukotriene Transport by ABCa8, encoded by ABCA8.
- folate [extracellular] + hydroxide [cytosol] → folate [cytosol] + hydroxide [extracellular]. (reversible), encoded by SLC19A1.
- 5-formyl-THF [cytosol] + hydroxide [extracellular] → 5-formyl-THF [extracellular] + hydroxide [cytosol]. HMR_7682, encoded by SLC19A1.
- 5-formyl-THF [extracellular] + H2O [cytosol] → 5-formyl-THF [cytosol] + H2O [extracellular]. 5-Formyltetrahydrofolate Transport via Anion Exchange, encoded by SLC19A1.
- 5-formyl-THF [cytosol] + H2O [extracellular] → 5-formyl-THF [extracellular] + H2O [cytosol]. 5-Formyltetrahydrofolate Transport via Anion Exchange (reversible), encoded by SLC19A1.
- 5-formyl-THF [extracellular] + hydroxide [cytosol] → 5-formyl-THF [cytosol] + hydroxide [extracellular]. (reversible), encoded by SLC19A1.
- 5-methyl-THF [cytosol] + hydroxide [extracellular] → 5-methyl-THF [extracellular] + hydroxide [cytosol]. HMR_7683, encoded by SLC19A1.
- 5-methyl-THF [extracellular] → 5-methyl-THF [cytosol]. 5-Methyltetrahydrofolate Transport via Receptor Binding And Protolysis (EC 1.4.3.4), encoded by FOLR1 or FOLR3.
- 5-methyl-THF [cytosol] → 5-methyl-THF [extracellular]. HMR_3916, encoded by FOLR1 or FOLR3.
- 5-methyl-THF [extracellular] + H2O [cytosol] → 5-methyl-THF [cytosol] + H2O [extracellular]. 5-Methyltetrahydrofolate Transport via Anion Exchange, encoded by SLC19A1.
- 5-methyl-THF [cytosol] → 5-methyl-THF [extracellular]. 5-Methyltetrahydrofolate Transport via Receptor Binding And Protolysis (reversible) (EC 1.4.3.4), encoded by FOLR1 or FOLR3.
- 5-methyl-THF [extracellular] → 5-methyl-THF [cytosol]. (reversible), encoded by FOLR1 or FOLR3.
- 5-methyl-THF [cytosol] + H2O [extracellular] → 5-methyl-THF [extracellular] + H2O [cytosol]. 5-Methyltetrahydrofolate Transport via Anion Exchange (reversible), encoded by SLC19A1.
- 5-methyl-THF [extracellular] + hydroxide [cytosol] → 5-methyl-THF [cytosol] + hydroxide [extracellular]. (reversible), encoded by SLC19A1.
- hydroxide [extracellular] + THF [cytosol] → hydroxide [cytosol] + THF [extracellular]. HMR_7685, encoded by SLC19A1.
- 2 chloride [extracellular] + hydroxide [cytosol] → 2 chloride [cytosol] + hydroxide [extracellular]. HMR_6533, encoded by SLC26A6.
- 3 hydroxide [extracellular] + thiamin-PPP [cytosol] → 3 hydroxide [cytosol] + thiamin-PPP [extracellular]. HMR_7687, encoded by SLC19A1.
- hydroxide [cytosol] + thiamin-P [extracellular] → hydroxide [extracellular] + thiamin-P [cytosol]. HMR_7686, encoded by SLC19A1.
- 4-coumarate [cytosol] + hydroxide [extracellular] → hydroxide [cytosol] + 4-coumarate [extracellular]. Transport of Trans-4-Coumarate, Extracellular, encoded by SLC22A11.
- hydroxide [cytosol] + 4-coumarate [extracellular] → 4-coumarate [cytosol] + hydroxide [extracellular]. Transport of Trans-4-Coumarate, Extracellular (reversible), encoded by SLC22A11.
- hydroxide [extracellular] + thiamin-P [cytosol] → hydroxide [cytosol] + thiamin-P [extracellular]. (reversible), encoded by SLC19A1.
- 20alpha-hydroxy-4-pregnen-3-one [extracellular] + hydroxide [cytosol] → 20alpha-hydroxy-4-pregnen-3-one [cytosol] + hydroxide [extracellular]. Hydroxyprogesterone Transport, Antiport, encoded by SLC19A1.
- 20alpha-hydroxy-4-pregnen-3-one [cytosol] + hydroxide [extracellular] → 20alpha-hydroxy-4-pregnen-3-one [extracellular] + hydroxide [cytosol]. Hydroxyprogesterone Transport, Antiport (reversible), encoded by SLC19A1.
- hydroxide [cytosol] + 5,10-methylene-THF [extracellular] → 5,10-methylene-THF [cytosol] + hydroxide [extracellular]. Transport by Rfc into Extracellular Space, encoded by SLC19A1.
- 5,10-methylene-THF [cytosol] + hydroxide [extracellular] → hydroxide [cytosol] + 5,10-methylene-THF [extracellular]. Transport by Rfc into Extracellular Space (reversible), encoded by SLC19A1.
- H+ [extracellular] + 5,10-methylene-THF [extracellular] → 5,10-methylene-THF [cytosol] + H+ [cytosol]. Transport by Pcet into Extracellular Space, encoded by SLC46A1.
- 5,10-methylene-THF + ATP + H2O → pmet_MLTHFte1 in the cytosol. Transport by ABCa11 into Extracellular Space (arm), encoded by ABCB4 or ABCC2 or ABCC1 or ABCC5 or ABCC11 or ABCC4 or ABCG2.
- 5,10-methylene-THF [extracellular] → 5,10-methylene-THF [cytosol]. Transport by Folr into Extracellular Space (EC 3.6.3.44), encoded by FOLR1 or FOLR3 or FOLR2.
- hydroxide [cytosol] + THF [extracellular] → hydroxide [extracellular] + THF [cytosol]. (reversible), encoded by SLC19A1.
- H2O [extracellular] + THF [cytosol] → H2O [cytosol] + THF [extracellular]. Tetrahydrofolate Transport via Anion Antiport (reversible), encoded by SLC19A1.
- H2O [cytosol] + THF [extracellular] → H2O [extracellular] + THF [cytosol]. Tetrahydrofolate Transport via Anion Antiport, encoded by SLC19A1.
- H2O [cytosol] + thiamin-P [extracellular] → H2O [extracellular] + thiamin-P [cytosol]. Thiamine Monophosphate Transport in via Anion Antiport, encoded by SLC19A1.
- H2O [extracellular] + thiamin-P [cytosol] → H2O [cytosol] + thiamin-P [extracellular]. Thiamine Monophosphate Transport in via Anion Antiport (reversible), encoded by SLC19A1.
- chloride [extracellular] + 2 sulfate [cytosol] → chloride [cytosol] + 2 sulfate [extracellular]. HMR_6530, encoded by SLC26A6.
- 2 Na+ [extracellular] + sulfate [extracellular] → 2 Na+ [cytosol] + sulfate [cytosol]. HMR_7699, encoded by SLC13A4.
- sulfate [cytosol] + 5-hydroxyindoleacetate [extracellular] → 5-hydroxyindoleacetate [cytosol] + sulfate [extracellular]. Transport of 5-Hydroxyindoleacetate, encoded by SLC4A1.
- 5-hydroxyindoleacetate [cytosol] + sulfate [extracellular] → sulfate [cytosol] + 5-hydroxyindoleacetate [extracellular]. Transport of 5-Hydroxyindoleacetate  (reversible), encoded by SLC4A1.
- oxalate [cytosol] + 2 sulfate [extracellular] → oxalate [extracellular] + 2 sulfate [cytosol]. HMR_8736, encoded by SLC26A6.
- 2 H+ [extracellular] + sulfate [extracellular] → 2 H+ [cytosol] + sulfate [cytosol]. HMR_9590, encoded by SLC26A1 or SLC26A2.
- 2 chloride [extracellular] + oxalate [cytosol] → 2 chloride [cytosol] + oxalate [extracellular]. HMR_6531, encoded by SLC26A6.
- ATP [cytosol] + H2O [cytosol] + S-glutathionyl-ethacrynic acid [cytosol] → ADP [cytosol] + Pi [cytosol] + S-glutathionyl-ethacrynic acid [extracellular]. HMR_5445, encoded by ABCC5.
- ATP [cytosol] + H2O [cytosol] + S-glutathionyl-ethacrynic acid [cytosol] → ADP [cytosol] + H+ [cytosol] + Pi [cytosol] + S-glutathionyl-ethacrynic acid [extracellular]. ATP-Binding Cassette (ABC) Tcdb:3.A.1.208.15 (EC 2.3.1.86), encoded by ABCC5.